KBase model GCF_001709315.1: Reactions with no subsystem (part 2 of 2)
Organism: Pantoea agglomerans
224 reactions and 204 genes.

- NADPH + H+ + 6-methyl-3-oxo-octanoyl-ACP ⇌ NADP + 6-methyl-3-hydroxy-octanoyl-ACP in the cytosol. 6-methyl-3-oxo-octanoyl-ACP:NADP+ oxidoreductase (EC 1.1.1.0), encoded by BEE12_RS21475 and BEE12_RS14225 and BEE12_RS19425 and BEE12_RS15195.
- 6-methyl-3-hydroxy-octanoyl-ACP → H2O + 6-methyl-trans-oct-2-enoyl-ACP in the cytosol. 6-methyl-3-hydroxy-octanoyl-ACP hydro-lyase (EC 4.2.1.0), no gene assigned.
- NADH + H+ + 6-methyl-trans-oct-2-enoyl-ACP → NAD + 6-methyl-octanoyl-ACP in the cytosol. 6-methyl-trans-oct-2-enoyl-ACP:NAD+ oxidoreductase (A-specific) (EC 1.3.1.0), encoded by BEE12_RS17300.
- Malonyl-acyl-carrierprotein- + 6-methyl-octanoyl-ACP → CO2 + ACP + 8-methyl-3-oxo-decanoyl-ACP in the cytosol. 6-methyl-octanoyl-ACP:malonyl-[acyl-carrier-protein] C-acyltransferase (decarboxylating) (EC 2.3.1.0), encoded by BEE12_RS14235 and BEE12_RS14215 and BEE12_RS23465.
- NADPH + H+ + 8-methyl-3-oxo-decanoyl-ACP ⇌ NADP + 8-methyl-3-hydroxy-decanoyl-ACP in the cytosol. 8-methyl-3-oxo-decanoyl-ACP:NADP+ oxidoreductase (EC 1.1.1.0), encoded by BEE12_RS21475 and BEE12_RS14225 and BEE12_RS19425 and BEE12_RS15195.
- 8-methyl-3-hydroxy-decanoyl-ACP → H2O + 8-methyl-trans-dec-2-enoyl-ACP in the cytosol. 8-methyl-3-hydroxy-decanoyl-ACP hydro-lyase (EC 4.2.1.0), no gene assigned.
- NADH + H+ + 8-methyl-trans-dec-2-enoyl-ACP → NAD + 8-methyl-decanoyl-ACP in the cytosol. 8-methyl-trans-dec-2-enoyl-ACP:NAD+ oxidoreductase (A-specific) (EC 1.3.1.0), encoded by BEE12_RS17300.
- Malonyl-acyl-carrierprotein- + 8-methyl-decanoyl-ACP → CO2 + ACP + 10-methyl-3-oxo-dodecanoyl-ACP in the cytosol. 8-methyl-decanoyl-ACP:malonyl-[acyl-carrier-protein] C-acyltransferase (decarboxylating) (EC 2.3.1.0), encoded by BEE12_RS14235 and BEE12_RS14215 and BEE12_RS23465.
- NADPH + H+ + 10-methyl-3-oxo-dodecanoyl-ACP ⇌ NADP + 10-methyl-3-hydroxy-dodecanoyl-ACP in the cytosol. 10-methyl-3-oxo-dodecanoyl-ACP:NADP+ oxidoreductase (EC 1.1.1.0), encoded by BEE12_RS21475 and BEE12_RS14225 and BEE12_RS19425 and BEE12_RS15195.
- 10-methyl-3-hydroxy-dodecanoyl-ACP → H2O + 10-methyl-trans-dodec-2-enoyl-ACP in the cytosol. 10-methyl-3-hydroxy-dodecanoyl-ACP hydro-lyase (EC 4.2.1.0), no gene assigned.
- NADH + H+ + 10-methyl-trans-dodec-2-enoyl-ACP → NAD + 10-methyl-dodecanoyl-ACP in the cytosol. 10-methyl-trans-dodec-2-enoyl-ACP:NAD+ oxidoreductase (A-specific) (EC 1.3.1.0), encoded by BEE12_RS17300.
- Malonyl-acyl-carrierprotein- + 10-methyl-dodecanoyl-ACP → CO2 + ACP + 12-methyl-3-oxo-tetra-decanoyl-ACP in the cytosol. 10-methyl-dodecanoyl-ACP:malonyl-[acyl-carrier-protein] C-acyltransferase (decarboxylating) (EC 2.3.1.0), encoded by BEE12_RS14235 and BEE12_RS14215 and BEE12_RS23465.
- NADPH + H+ + 12-methyl-3-oxo-tetra-decanoyl-ACP ⇌ NADP + 12-methyl-3-hydroxy-tetra-decanoyl-ACP in the cytosol. 12-methyl-3-oxo-tetra-decanoyl-ACP:NADP+ oxidoreductase (EC 1.1.1.0), encoded by BEE12_RS21475 and BEE12_RS14225 and BEE12_RS19425 and BEE12_RS15195.
- 12-methyl-3-hydroxy-tetra-decanoyl-ACP → H2O + 12-methyl-trans-tetra-dec-2-enoyl-ACP in the cytosol. 12-methyl-3-hydroxy-tetra-decanoyl-ACP hydro-lyase (EC 4.2.1.0), no gene assigned.
- NADH + H+ + 12-methyl-trans-tetra-dec-2-enoyl-ACP → NAD + 12-methyl-tetra-decanoyl-ACP in the cytosol. 12-methyl-trans-tetra-dec-2-enoyl-ACP:NAD+ oxidoreductase (A-specific) (EC 1.3.1.0), encoded by BEE12_RS17300.
- Malonyl-acyl-carrierprotein- + 12-methyl-tetra-decanoyl-ACP → CO2 + ACP + 14-methyl-3-oxo-hexa-decanoyl-ACP in the cytosol. 12-methyl-tetra-decanoyl-ACP:malonyl-[acyl-carrier-protein] C-acyltransferase (decarboxylating) (EC 2.3.1.0), encoded by BEE12_RS14235 and BEE12_RS14215 and BEE12_RS23465.
- NADPH + H+ + 14-methyl-3-oxo-hexa-decanoyl-ACP ⇌ NADP + 14-methyl-3-hydroxy-hexa-decanoyl-ACP in the cytosol. 14-methyl-3-oxo-hexa-decanoyl-ACP:NADP+ oxidoreductase (EC 1.1.1.0), encoded by BEE12_RS21475 and BEE12_RS14225 and BEE12_RS19425 and BEE12_RS15195.
- 14-methyl-3-hydroxy-hexa-decanoyl-ACP → H2O + 14-methyl-trans-hexa-dec-2-enoyl-ACP in the cytosol. 14-methyl-3-hydroxy-hexa-decanoyl-ACP hydro-lyase (EC 4.2.1.0), no gene assigned.
- NADH + H+ + 14-methyl-trans-hexa-dec-2-enoyl-ACP → NAD + 14-methyl-hexa-decanoyl-ACP in the cytosol. 14-methyl-trans-hexa-dec-2-enoyl-ACP:NAD+ oxidoreductase (A-specific) (EC 1.3.1.0), encoded by BEE12_RS17300.
- 24 UDP-N-acetylglucosamine + Anteisoheptadecanoyllipoteichoic acid (n=24), linked, unsubstituted ⇌ 24 UDP + Anteisoheptadecanoyllipoteichoic acid (n=24), linked, N-acetyl-D-glucosamine in the cytosol. anteisoheptadecanoyl-lipoteichoic acid synthesis (n=24), linked, N-acetylglucosamine substituted (EC 2.7.8.-), encoded by BEE12_RS07430.
- Citrate ⇌ Isocitrate in the cytosol. citrate hydroxymutase (EC 4.2.1.3), encoded by BEE12_RS17405 and BEE12_RS10490.
- → DNA replication in the cytosol. DNA replication, encoded by BEE12_RS03805 and BEE12_RS07015 and BEE12_RS11750 and BEE12_RS08165 and BEE12_RS17415 and BEE12_RS03935 and BEE12_RS08605 and BEE12_RS01635 and BEE12_RS10770 and BEE12_RS03830 and BEE12_RS07560 and BEE12_RS06190 and BEE12_RS12270 and BEE12_RS07030 and BEE12_RS00995 and BEE12_RS14255 and BEE12_RS07025.
- Isopentenyldiphosphate + all-trans-Heptaprenyl diphosphate → PPi + H+ + Farnesylfarnesylgeraniol in the cytosol. rxn12008 (EC 2.5.1.-), encoded by BEE12_RS09155.
- H2O + gly-asp-L ⇌ Glycine + L-Aspartate in the cytosol. aminopeptidase (EC 3.4.13.18), encoded by (BEE12_RS10690 and BEE12_RS20950) or BEE12_RS09500 or BEE12_RS13565 or BEE12_RS11085 or BEE12_RS13170 or BEE12_RS02080 or BEE12_RS13170.
- H2O + Gly-Phe ⇌ Glycine + L-Phenylalanine in the cytosol. Gly-Phe aminopeptidase (EC 3.4.11.2), encoded by (BEE12_RS10690 and BEE12_RS20950) or BEE12_RS09500 or BEE12_RS13565 or BEE12_RS11085 or BEE12_RS13170 or BEE12_RS02080 or BEE12_RS13170.
- H2O + L-alanylglycine ⇌ Glycine + L-Alanine in the cytosol. aminopeptidase (EC 3.4.13.18), encoded by (BEE12_RS10690 and BEE12_RS20950) or BEE12_RS09500 or BEE12_RS13565 or BEE12_RS11085 or BEE12_RS13170 or BEE12_RS02080 or BEE12_RS13170.
- H2O + Gly-Tyr ⇌ Glycine + L-Tyrosine in the cytosol. Gly-Try aminopeptidase (EC 3.4.11.2), encoded by (BEE12_RS10690 and BEE12_RS20950) or BEE12_RS09500 or BEE12_RS13565 or BEE12_RS11085 or BEE12_RS13170 or BEE12_RS02080 or BEE12_RS13170.
- H2O + Gly-Gln ⇌ Glycine + L-Glutamine in the cytosol. aminopeptidase (EC 3.4.13.18), encoded by (BEE12_RS10690 and BEE12_RS20950) or BEE12_RS09500 or BEE12_RS13565 or BEE12_RS11085 or BEE12_RS13170 or BEE12_RS02080 or BEE12_RS13170.
- H2O + Gly-Cys ⇌ Glycine + L-Cysteine in the cytosol. Gly-Cys aminopeptidase (EC 3.4.11.2), encoded by (BEE12_RS10690 and BEE12_RS20950) or BEE12_RS09500 or BEE12_RS13565 or BEE12_RS11085 or BEE12_RS13170 or BEE12_RS02080 or BEE12_RS13170.
- H2O + gly-glu-L ⇌ L-Glutamate + Glycine in the cytosol. methionyl aminopeptidase, encoded by (BEE12_RS10690 and BEE12_RS20950) or BEE12_RS09500 or BEE12_RS13565 or BEE12_RS11085 or BEE12_RS13170 or BEE12_RS02080 or BEE12_RS13170.
- ATP + L-Glutamate + 10-Formyltetrahydrofolate → ADP + Phosphate + H+ + 10-Formyl-THF-L-glutamate in the cytosol. 10-Formyltetrahydrofolate:L-glutamate ligase (ADP-forming) (EC 6.3.2.12, 6.3.2.17), encoded by BEE12_RS01225.
- H2O + ala-L-glu-L ⇌ L-Glutamate + L-Alanine in the cytosol. methionyl aminopeptidase, encoded by (BEE12_RS10690 and BEE12_RS20950) or BEE12_RS09500 or BEE12_RS13565 or BEE12_RS11085 or BEE12_RS13170 or BEE12_RS02080 or BEE12_RS13170.
- 2-Oxoglutarate + 4-Hydroxy-L-glutamate ⇌ L-Glutamate + 4-Hydroxy-2-oxoglutarate in the cytosol. 4-Hydroxy-L-glutamate:2-oxoglutarate aminotransferase (EC 2.6.1.23), encoded by BEE12_RS01300 and BEE12_RS12185 and BEE12_RS03705 and BEE12_RS13545 and BEE12_RS17030 and BEE12_RS05955 and BEE12_RS03710 and BEE12_RS06955 and BEE12_RS05930 and BEE12_RS07870.
- L-Glutamate + H+ + L-3-Cyanoalanine → H2O + CO2 + gamma-Glutamyl-3-aminopropiononitrile in the cytosol. gamma-glutamyltranspeptidase family protein (EC 2.3.2.2), encoded by BEE12_RS10955 and BEE12_RS07220.
- H2O + ala-L-Thr-L ⇌ L-Alanine + L-Threonine in the cytosol. methionyl aminopeptidase, encoded by (BEE12_RS10690 and BEE12_RS20950) or BEE12_RS09500 or BEE12_RS13565 or BEE12_RS11085 or BEE12_RS13170 or BEE12_RS02080 or BEE12_RS13170.
- H2O + Ala-Gln ⇌ L-Alanine + L-Glutamine in the cytosol. aminopeptidase (EC 3.4.13.18), encoded by (BEE12_RS10690 and BEE12_RS20950) or BEE12_RS09500 or BEE12_RS13565 or BEE12_RS11085 or BEE12_RS13170 or BEE12_RS02080 or BEE12_RS13170.
- H2O + ala-L-asp-L ⇌ L-Alanine + L-Aspartate in the cytosol. aminopeptidase (EC 3.4.13.18), encoded by (BEE12_RS10690 and BEE12_RS20950) or BEE12_RS09500 or BEE12_RS13565 or BEE12_RS11085 or BEE12_RS13170 or BEE12_RS02080 or BEE12_RS13170.
- H2O + Ala-His ⇌ L-Alanine + L-Histidine in the cytosol. aminopeptidase (EC 3.4.13.18), encoded by (BEE12_RS10690 and BEE12_RS20950) or BEE12_RS09500 or BEE12_RS13565 or BEE12_RS11085 or BEE12_RS13170 or BEE12_RS02080 or BEE12_RS13170.
- H2O + H+ + met-L-ala-L ⇌ L-Alanine + L-Methionine in the cytosol. methionyl aminopeptidase, encoded by (BEE12_RS10690 and BEE12_RS20950) or BEE12_RS09500 or BEE12_RS13565 or BEE12_RS11085 or BEE12_RS13170 or BEE12_RS02080 or BEE12_RS13170.
- H2O + Gly-Met ⇌ Glycine + L-Methionine in the cytosol. aminopeptidase (EC 3.4.13.18), encoded by (BEE12_RS10690 and BEE12_RS20950) or BEE12_RS09500 or BEE12_RS13565 or BEE12_RS11085 or BEE12_RS13170 or BEE12_RS02080 or BEE12_RS13170.
- H2O + Gly-Leu ⇌ Glycine + L-Leucine in the cytosol. Gly-Leu aminopeptidase (EC 3.4.11.2), encoded by (BEE12_RS10690 and BEE12_RS20950) or BEE12_RS09500 or BEE12_RS13565 or BEE12_RS11085 or BEE12_RS13170 or BEE12_RS02080 or BEE12_RS13170.
- H2O + gly-asn-L ⇌ Glycine + L-Asparagine in the cytosol. methionyl aminopeptidase, encoded by (BEE12_RS10690 and BEE12_RS20950) or BEE12_RS09500 or BEE12_RS13565 or BEE12_RS11085 or BEE12_RS13170 or BEE12_RS02080 or BEE12_RS13170.
- S-Adenosyl-L-methionine + Tetrahydropteroyltri-L-glutamate → S-Adenosyl-homocysteine + H+ + 5-Methyltetrahydropteroyltri-L-glutamate in the cytosol. Methyltransferase (EC 2.1.1.-), encoded by BEE12_RS07640 and BEE12_RS19540.
- H+ + ALCTT → CO2 + ACTN in the cytosol. 2-Acetolactate carboxy-lyase (EC 4.1.1.5), encoded by BEE12_RS23390.
- NAD + TTP ⇌ NADP + H+ + dTDP in the cytosol. NAD kinase (dTTP) (EC 2.7.1.23), encoded by BEE12_RS02280.
- 24 UDP-N-acetylglucosamine + Palmitoyllipoteichoic acid (n=24), linked, unsubstituted ⇌ 24 UDP + Palmitoyllipoteichoic acid (n=24), linked, N-acetyl-D-glucosamine in the cytosol. palmitoyl-lipoteichoic acid synthesis (n=24), linked, N-acetylglucosamine substituted (EC 2.7.8.-), encoded by BEE12_RS07430.
- H2O + gly-pro-L → Glycine + L-Proline in the cytosol. methionyl aminopeptidase, encoded by (BEE12_RS10690 and BEE12_RS20950) or BEE12_RS09500 or BEE12_RS13565 or BEE12_RS11085 or BEE12_RS13170 or BEE12_RS02080 or BEE12_RS13170.
- O2 + 2 2-Methylbutyryl-CoA ⇌ 2 H2O + 2 Tiglyl-CoA in the cytosol. (S)-2-methylbutanoyl-CoA:oxygen 2,3-oxidoreductase (EC 1.3.99.2), encoded by BEE12_RS11045.
- ATP + CoA + fa4 → PPi + AMP + fa4coa in the cytosol. FACOAL150(anteiso) (EC 6.2.1.3), encoded by BEE12_RS17810.
- 24 UDP-N-acetylglucosamine + Anteisopentadecanoyllipoteichoic acid (n=24), linked, unsubstituted ⇌ 24 UDP + Anteisopentadecanoyllipoteichoic acid (n=24), linked, N-acetyl-D-glucosamine in the cytosol. anteisopentadecanoyl-lipoteichoic acid synthesis (n=24), linked, N-acetylglucosamine substituted (EC 2.7.8.-), encoded by BEE12_RS07430.
- ATP + H2CO3 + AIR → ADP + Phosphate + H+ + 5'-Phosphoribosyl-4-carboxy-5-aminoimidazole in the cytosol. NCAIR synthetase and NCAIR mutase, encoded by BEE12_RS11885 and BEE12_RS11880.
- O2 + FMNH2 + hexanesulfonate → H2O + FMN + H+ + Sulfite + hexanal in the cytosol. FMN-dependent monooxygenase (hexanesulfonate), encoded by BEE12_RS22950 and BEE12_RS13580.
- NADH + H+ + 14-methyl-trans-pentadec-2-enoyl-ACP → NAD + 14-methyl-pentadecanoyl-ACP in the cytosol. 14-methyl-trans-pentadec-2-enoyl-ACP:NAD+ oxidoreductase (A-specific) (EC 1.3.1.0), encoded by BEE12_RS17300.
- H2O + AIR ⇌ 0.5 O2 + Phosphate + H+ + Glycolaldehyde + Toxopyrimidine in the cytosol. 4-amino-5-hydroxymethyl-2-methylpyrimidine synthetase, encoded by BEE12_RS07880.
- Acetyl-CoA + Carboxybiotin-carboxyl-carrier protein → Malonyl-CoA + Holo-[carboxylase] in the cytosol. Acetyl-CoA:carbon-dioxide ligase (ADP-forming) (EC 6.4.1.2), encoded by BEE12_RS10775 and BEE12_RS01230.
- NADH + H+ + 10-methyl-trans-undec-2-enoyl-ACP → NAD + 10-methyl-undecanoyl-ACP in the cytosol. 10-methyl-trans-undec-2-enoyl-ACP:NAD+ oxidoreductase (A-specific) (EC 1.3.1.0), encoded by BEE12_RS17300.
- Malonyl-acyl-carrierprotein- + 10-methyl-undecanoyl-ACP → CO2 + ACP + 12-methyl-3-oxo-tridecanoyl-ACP in the cytosol. 10-methyl-undecanoyl-ACP:malonyl-[acyl-carrier-protein] C-acyltransferase (decarboxylating) (EC 2.3.1.0), encoded by BEE12_RS14235 and BEE12_RS14215 and BEE12_RS23465.
- NADPH + H+ + 12-methyl-3-oxo-tridecanoyl-ACP ⇌ NADP + 12-methyl-3-hydroxy-tridecanoyl-ACP in the cytosol. 12-methyl-3-oxo-tridecanoyl-ACP:NADP+ oxidoreductase (EC 1.1.1.0), encoded by BEE12_RS21475 and BEE12_RS14225 and BEE12_RS19425 and BEE12_RS15195.
- NADH + H+ + 6-methyl-trans-hept-2-enoyl-ACP → NAD + 6-methyl-heptanoyl-ACP in the cytosol. 6-methyl-trans-hept-2-enoyl-ACP:NAD+ oxidoreductase (A-specific) (EC 1.3.1.0), encoded by BEE12_RS17300.
- Malonyl-acyl-carrierprotein- + 6-methyl-heptanoyl-ACP → CO2 + ACP + 8-methyl-3-oxo-nonanoyl-ACP in the cytosol. 6-methyl-heptanoyl-ACP:malonyl-[acyl-carrier-protein] C-acyltransferase (decarboxylating) (EC 2.3.1.0), encoded by BEE12_RS14235 and BEE12_RS14215 and BEE12_RS23465.
- NADPH + H+ + 8-methyl-3-oxo-nonanoyl-ACP ⇌ NADP + 8-methyl-3-hydroxy-nonanoyl-ACP in the cytosol. 8-methyl-3-oxo-nonanoyl-ACP:NADP+ oxidoreductase (EC 1.1.1.0), encoded by BEE12_RS21475 and BEE12_RS14225 and BEE12_RS19425 and BEE12_RS15195.
- H+ + dATP + GMP ⇌ GDP + dADP in the cytosol. guanylate kinase (GMP:dATP), encoded by BEE12_RS06525 and BEE12_RS19195.
- → RNA transcription in the cytosol. RNA transcription, encoded by BEE12_RS02215 and BEE12_RS07035 and BEE12_RS04800 and BEE12_RS07860 and BEE12_RS03940 and BEE12_RS02605 and BEE12_RS03905 and BEE12_RS09300 and BEE12_RS01310 and BEE12_RS07855.
- H2O + NAD + Aminoacetaldehyde → NADH + Glycine + 2 H+ in the cytosol. aldehyde dehydrogenase (aminoacetaldehyde, NAD), encoded by BEE12_RS14665 and BEE12_RS00085.
- H2O + Ala-Leu → L-Alanine + L-Leucine in the cytosol. aminopeptidase (EC 3.4.13.18), encoded by (BEE12_RS10690 and BEE12_RS20950) or BEE12_RS09500 or BEE12_RS13565 or BEE12_RS11085 or BEE12_RS13170 or BEE12_RS02080 or BEE12_RS13170.
- ATP + CoA + fa12 → PPi + AMP + fa12coa in the cytosol. FACOAL170(anteiso) (EC 6.2.1.3), encoded by BEE12_RS17810.
- O2 + 2-Octaprenyl-6-methoxyphenol → H2O + 2-Octaprenyl-6-methoxy-1,4-benzoquinone in the cytosol. 2-octaprenyl-6-methoxyphenol hydroxylase, encoded by BEE12_RS03235.
- → Protein biosynthesis in the cytosol. Protein biosynthesis, encoded by BEE12_RS04385 and BEE12_RS10115 and BEE12_RS23895 and BEE12_RS04865 and BEE12_RS15355 and BEE12_RS06425 and BEE12_RS09490 and BEE12_RS10695 and BEE12_RS04925 and BEE12_RS03150 and BEE12_RS09320 and BEE12_RS04895 and BEE12_RS04805 and BEE12_RS15790 and BEE12_RS04810 and BEE12_RS15340 and BEE12_RS18465 and BEE12_RS04910 and BEE12_RS05130 and BEE12_RS18410 and BEE12_RS11705 and BEE12_RS07085 and BEE12_RS04870 and BEE12_RS11900 and BEE12_RS09020 and BEE12_RS10790 and BEE12_RS13555 and BEE12_RS02615 and BEE12_RS02600 and BEE12_RS04845 and BEE12_RS04795 and BEE12_RS04370 and BEE12_RS13415 and BEE12_RS12280 and BEE12_RS04915 and BEE12_RS07850 and BEE12_RS15365 and BEE12_RS04815 and BEE12_RS03930 and BEE12_RS04760 and BEE12_RS06430 and BEE12_RS04965 and BEE12_RS09165 and BEE12_RS07090 and BEE12_RS15360 and BEE12_RS04890 and BEE12_RS04830 and BEE12_RS04375 and BEE12_RS02030 and BEE12_RS07840 and BEE12_RS15350 and BEE12_RS04850 and BEE12_RS04880 and BEE12_RS10125 and BEE12_RS04885 and BEE12_RS04930 and BEE12_RS04960 and BEE12_RS09160 and BEE12_RS23790 and BEE12_RS04905 and BEE12_RS06185 and BEE12_RS04900 and BEE12_RS07845 and BEE12_RS00685 and BEE12_RS04860 and BEE12_RS09025 and BEE12_RS23750 and BEE12_RS04920 and BEE12_RS01585 and BEE12_RS02680 and BEE12_RS04840 and BEE12_RS04825 and BEE12_RS14205 and BEE12_RS04855 and BEE12_RS04835.
- Acetyl-CoA + dTDP-4-amino-4,6-dideoxy-D-glucose → CoA + H+ + dTDP-4-acetamido-4,6-dideoxy-D-galactose in the cytosol. dTDP-4-amino-4,6-dideoxy-D-glucose acetyltransferase, encoded by BEE12_RS07460.
- H2O + Adenosine 3-5-bisphosphate → Phosphate + AMP in the cytosol. Adenosine 3',5'-bisphosphate 3'-phosphohydrolase (EC 3.1.3.7), encoded by BEE12_RS04350.
- O2 + FMNH2 + butanesulfonate → H2O + FMN + H+ + Sulfite + Butanal in the cytosol. FMNH2-dependent monooxygenase (butanesulfonate) (EC 1.14.14.5), encoded by BEE12_RS22950 and BEE12_RS13580.
- ALCTT ⇌ 2-Oxo-3-hydroxyisovalerate in the cytosol. 2-Acetolactate methylmutase (EC 5.4.99.3), encoded by BEE12_RS05990.
- hexadecanoyl-acp + Malonyl-acyl-carrierprotein- → CO2 + ACP + 3-Oxooctodecanoyl-ACP in the cytosol. 3-Oxooctodecanoyl-ACP:malonyl-[acyl-carrier-protein] C-acyltransferase (decarboxylating) (EC 2.3.1.0), encoded by BEE12_RS14235 and BEE12_RS14215 and BEE12_RS23465.
- NADPH + H+ + 3-Oxooctodecanoyl-ACP ⇌ NADP + 3-Hydroxyoctodecanoyl-ACP in the cytosol. 3-Hydroxyoctodecanoyl-ACP:NADP+ oxidoreductase (EC 1.1.1.0), encoded by BEE12_RS21475 and BEE12_RS14225 and BEE12_RS19425 and BEE12_RS15195.
- 24 UDP-N-acetylglucosamine + Isopentadecanoyllipoteichoic acid (n=24), linked, unsubstituted ⇌ 24 UDP + Isopentadecanoyllipoteichoic acid (n=24), linked, N-acetyl-D-glucosamine in the cytosol. isopentadecanoyl-lipoteichoic acid synthesis (n=24), linked, N-acetylglucosamine substituted (EC 2.7.8.-), encoded by BEE12_RS07430.
- H2O + 5-Hydroxyisourate → CO2 + H+ + (R)-Allantoin in the cytosol. rxn04132, no gene assigned.
- D-mannose-6-phosphate ⇌ D-fructose-6-phosphate in the cytosol. D-mannose-6-phosphate aldose-ketose-isomerase (EC 5.3.1.8), encoded by BEE12_RS21845 and BEE12_RS15965.
- ATP + D-Fructose ⇌ ADP + H+ + D-fructose-6-phosphate in the cytosol. ATP:D-fructose 6-phosphotransferase (EC 2.7.1.1, 2.7.1.4), encoded by BEE12_RS23220.
- D-glucose-6-phosphate ⇌ D-fructose-6-phosphate in the cytosol. D-glucose-6-phosphate aldose-ketose-isomerase (EC 5.3.1.9), encoded by BEE12_RS08000.
- ATP + DKH ⇌ ADP + H+ + DKHP in the cytosol. ATP:5-dehydro-2-deoxy-D-gluconate 6-phosphotransferase, encoded by BEE12_RS05580 and BEE12_RS05570.
- 24 UDP-N-acetylglucosamine + Isoheptadecanoyllipoteichoic acid (n=24), linked, unsubstituted ⇌ 24 UDP + Isoheptadecanoyllipoteichoic acid (n=24), linked, N-acetyl-D-glucosamine in the cytosol. isoheptadecanoyl-lipoteichoic acid synthesis (n=24), linked, N-acetylglucosamine substituted (EC 2.7.8.-), encoded by BEE12_RS07430.
- ATP + CoA + fa1 → PPi + AMP + fa1coa in the cytosol. FACOAL140(ISO) (EC 6.2.1.3), encoded by BEE12_RS17810.
- H2O + alpha-Methyl-D-glucoside ⇌ D-Glucose + Methanol in the cytosol. beta-glucosidase (methyl-alpha-D-glucoside) (EC 3.2.1.21), encoded by BEE12_RS03115 and BEE12_RS23440.
- D-Glucose ⇌ D-Fructose in the cytosol. D-glucose aldose-ketose-isomerase (EC 5.3.1.5), encoded by BEE12_RS06855.
- H2O + beta-Methylglucoside ⇌ D-Glucose + Methanol in the cytosol. beta-glucosidase (EC 3.2.1.21), encoded by BEE12_RS03115 and BEE12_RS23440.
- H+ + Malonate → CO2 + Acetate in the cytosol. malonate carboxy-lyase (biotin-independent/biotin-dependent) (EC 4.1.1.88, 4.1.1.89), encoded by BEE12_RS05310 and BEE12_RS05325 and BEE12_RS05320 and BEE12_RS05330.
- NADH + H+ + 4-methyl-trans-pent-2-enoyl-ACP → NAD + 4-methyl-pentanoyl-ACP in the cytosol. 4-methyl-trans-pent-2-enoyl-ACP:NAD+ oxidoreductase (A-specific) (EC 1.3.1.0), encoded by BEE12_RS17300.
- Malonyl-acyl-carrierprotein- + 4-methyl-pentanoyl-ACP → CO2 + ACP + 6-methyl-3-oxo-heptanoyl-ACP in the cytosol. 4-methyl-pentanoyl-ACP:malonyl-[acyl-carrier-protein] C-acyltransferase (decarboxylating) (EC 2.3.1.0), encoded by BEE12_RS14235 and BEE12_RS14215 and BEE12_RS23465.
- NADPH + H+ + 6-methyl-3-oxo-heptanoyl-ACP ⇌ NADP + 6-methyl-3-hydroxy-heptanoyl-ACP in the cytosol. 6-methyl-3-oxo-heptanoyl-ACP:NADP+ oxidoreductase (EC 1.1.1.0), encoded by BEE12_RS21475 and BEE12_RS14225 and BEE12_RS19425 and BEE12_RS15195.
- NADH + H+ + 12-methyl-trans-tridec-2-enoyl-ACP → NAD + 12-methyl-tridecanoyl-ACP in the cytosol. 12-methyl-trans-tridec-2-enoyl-ACP:NAD+ oxidoreductase (A-specific) (EC 1.3.1.0), encoded by BEE12_RS17300.
- Malonyl-acyl-carrierprotein- + 12-methyl-tridecanoyl-ACP → CO2 + ACP + 14-methyl-3-oxo-pentadecanoyl-ACP in the cytosol. 12-methyl-tridecanoyl-ACP:malonyl-[acyl-carrier-protein] C-acyltransferase (decarboxylating) (EC 2.3.1.0), encoded by BEE12_RS14235 and BEE12_RS14215 and BEE12_RS23465.
- NADPH + H+ + 14-methyl-3-oxo-pentadecanoyl-ACP ⇌ NADP + 14-methyl-3-hydroxy-pentadecanoyl-ACP in the cytosol. 14-methyl-3-oxo-pentadecanoyl-ACP:NADP+ oxidoreductase (EC 1.1.1.0), encoded by BEE12_RS21475 and BEE12_RS14225 and BEE12_RS19425 and BEE12_RS15195.
- H+ + Glycerol-3-phosphate + Palmitoyl-CoA → CoA + 1-hexadecanoyl-sn-glycerol 3-phosphate in the cytosol. glycerol-3-phosphate: acyl-coa acyltransferase (16:0) (EC 2.3.1.15), encoded by BEE12_RS08075 or (BEE12_RS14210 and BEE12_RS03920).
- Palmitoyl-CoA + 1-hexadecanoyl-sn-glycerol 3-phosphate → CoA + 1,2-dihexadecanoyl-sn-glycerol 3-phosphate in the cytosol. palmitoyl-1-acylglycerol-3-phosphate O-acyltransferase (EC 2.3.1.51), encoded by BEE12_RS03800.
- ATP + CoA + fa11 → PPi + AMP + fa11coa in the cytosol. FACOAL170(ISO) (EC 6.2.1.3), encoded by BEE12_RS17810.
- 24 UDP-N-acetylglucosamine + Stearoyllipoteichoic acid (n=24), linked, unsubstituted ⇌ 24 UDP + Stearoyllipoteichoic acid (n=24), linked, N-acetyl-D-glucosamine in the cytosol. stearoyl-lipoteichoic acid synthesis (n=24), linked, N-acetylglucosamine substituted (EC 2.7.8.-), encoded by BEE12_RS07430.
- ATP + CoA + fa3 → PPi + AMP + fa3coa in the cytosol. FACOAL150(ISO) (EC 6.2.1.3), encoded by BEE12_RS17810.
- NAD + Dihydrolipoamide ⇌ NADH + H+ + Lipoamide in the cytosol. Dihydrolipoamide:NAD+ oxidoreductase (EC 1.8.1.4), encoded by BEE12_RS10465.
- 24 UDP-N-acetylglucosamine + Isohexadecanoyllipoteichoic acid (n=24), linked, unsubstituted ⇌ 24 UDP + Isohexadecanoyllipoteichoic acid (n=24), linked, N-acetyl-D-glucosamine in the cytosol. isohexadecanoyl-lipoteichoic acid synthesis (n=24), linked, N-acetylglucosamine substituted (EC 2.7.8.-), encoded by BEE12_RS07430.
- H2O + cellobiose 6-phoshate → D-Glucose + D-glucose-6-phosphate in the cytosol. 6-phospho-beta-D-glucosyl-(1->4)-D-glucose 6-phosphoglucohydrolase (EC 3.2.1.86), encoded by BEE12_RS20445 and BEE12_RS03205.
- NADH + H+ + 8-methyl-trans-non-2-enoyl-ACP → NAD + 8-methyl-nonanoyl-ACP in the cytosol. 8-methyl-trans-non-2-enoyl-ACP:NAD+ oxidoreductase (A-specific) (EC 1.3.1.0), encoded by BEE12_RS17300.
- Malonyl-acyl-carrierprotein- + 8-methyl-nonanoyl-ACP → CO2 + ACP + 10-methyl-3-oxo-undecanoyl-ACP in the cytosol. 8-methyl-nonanoyl-ACP:malonyl-[acyl-carrier-protein] C-acyltransferase (decarboxylating) (EC 2.3.1.0), encoded by BEE12_RS14235 and BEE12_RS14215 and BEE12_RS23465.
- NADPH + H+ + 10-methyl-3-oxo-undecanoyl-ACP ⇌ NADP + 10-methyl-3-hydroxy-undecanoyl-ACP in the cytosol. 10-methyl-3-oxo-undecanoyl-ACP:NADP+ oxidoreductase (EC 1.1.1.0), encoded by BEE12_RS21475 and BEE12_RS14225 and BEE12_RS19425 and BEE12_RS15195.
- Phosphate + Glycogen ⇌ Glucose-1-phosphate + glycogen(n-1) in the cytosol. 1,4-alpha-glucan-branching enzyme, encoded by (BEE12_RS05285 and BEE12_RS19855) or BEE12_RS05355.
- H2O + 5-Hydroxyisourate → CO2 + H+ + Allantoin in the cytosol. rxn04133, no gene assigned.
- 24 UDP-N-acetylglucosamine + Myristoyllipoteichoic acid (n=24), linked, unsubstituted ⇌ 24 UDP + Myristoyllipoteichoic acid (n=24), linked, N-acetyl-D-glucosamine in the cytosol. myristoyl-lipoteichoic acid synthesis (n=24), linked, N-acetylglucosamine substituted (EC 2.7.8.-), encoded by BEE12_RS07430.
- NADP + Protein dithiol ⇌ NADPH + H+ + Protein disulfide in the cytosol. protein-dithiol:NADP+ oxidoreductase (EC 1.8.1.8), encoded by BEE12_RS20270 and BEE12_RS08935.
- H2O + Cystathionine → NH3 + Pyruvate + Homocysteine in the cytosol. Cystathionine L-homocysteine-lyase (deaminating) (EC 4.4.1.8), encoded by BEE12_RS03775 or BEE12_RS18455.
- TPP + ALCTT ⇌ Pyruvate + 2-Hydroxyethyl-ThPP in the cytosol. 2-Acetolactate pyruvate-lyase (carboxylating) (EC 2.2.1.6), encoded by (BEE12_RS10280 and BEE12_RS06020 and BEE12_RS06015 and BEE12_RS10275) or BEE12_RS23385.
- 2-Oxobutyrate + 2-Hydroxyethyl-ThPP ⇌ TPP + 2-Aceto-2-hydroxybutanoate in the cytosol. (S)-2-Aceto-2-hydroxybutanoate pyruvate-lyase (carboxylating) (EC 2.2.1.6), encoded by BEE12_RS10280 and BEE12_RS06020 and BEE12_RS06015 and BEE12_RS10275.
- NADH + H+ + trans-Octodec-2-enoyl-ACP → NAD + Octodecanoyl-ACP in the cytosol. trans-Octodec-2-enoyl-ACP:NAD+ oxidoreductase (A-specific) (EC 1.3.1.0), encoded by BEE12_RS17300.
- O2 + 2 Isobutyryl-CoA → 2 H2O + 2 Methacrylyl-CoA in the cytosol. 2-Methylpropanoyl-CoA:oxygen 2,3-oxidoreductase (EC 1.3.99.2), encoded by BEE12_RS11045.
- 24 UDP-N-acetylglucosamine + Isotetradecanoyllipoteichoic acid (n=24), linked, unsubstituted ⇌ 24 UDP + Isotetradecanoyllipoteichoic acid (n=24), linked, N-acetyl-D-glucosamine in the cytosol. isotetradecanoyl-lipoteichoic acid synthesis (n=24), linked, N-acetylglucosamine substituted (EC 2.7.8.-), encoded by BEE12_RS07430.
- 2-Oxoglutarate + H+ + Isochorismate → CO2 + Pyruvate + SHCHC in the cytosol. menaquinone biosynthesis protein-related (EC 2.5.1.64, 4.1.1.71, 4.1.3.-), no gene assigned.
- H2O + trdox + Peptide-L-methionine ⇌ trdrd + Peptide-L-methionine (R)-S-oxide in the cytosol. peptide-methionine:thioredoxin-disulfide S-oxidoreductase (EC 1.8.4.12), encoded by BEE12_RS17695.
- H2O2 + trdrd → 2 H2O + trdox in the cytosol. hydrogen peroxide reductase (thioredoxin) (EC 1.11.1.-), encoded by BEE12_RS07420.